# De Novo Triacylglycerol Biosynthesis TG(18:1(11Z)/14:1(9Z)/20:3(8Z,11Z,14Z)) (SMP0033042, PW033944)

Organism: Homo sapiens
Category: Metabolite Pathway / Metabolic

## Reactions and transport
1. NADH + Dihydroxyacetone phosphate + Hydrogen Ion => NAD + Glycerol 3-phosphate; catalyst: Glycerol-3-phosphate dehydrogenase [NAD(+)], cytoplasmic (GPD1)
2. Glycerol 3-phosphate + cis-Vaccenoyl-CoA => Coenzyme A + LPA(18:1(11Z)/0:0); catalyst: Glycerol-3-phosphate acyltransferase 1, mitochondrial (GPAM)
3. Myristoleoyl-CoA + LPA(18:1(11Z)/0:0) => Coenzyme A + PA(18:1(11Z)/14:1(9Z)); catalyst: 1-acyl-sn-glycerol-3-phosphate acyltransferase alpha (AGPAT1)
4. Water + PA(18:1(11Z)/14:1(9Z)) => DG(18:1(11Z)/14:1(9Z)/0:0) + Phosphate; catalyst: Phosphatidate phosphatase LPIN1 (LPIN1)
5. DG(18:1(11Z)/14:1(9Z)/0:0) + Dihomo-gamma-Linolenoyl-CoA => Coenzyme A + TG(18:1(11Z)/14:1(9Z)/20:3(8Z,11Z,14Z)); catalyst: Diacylglycerol O-acyltransferase 1 (DGAT1)

## Linked pathways
Glycolysis via Dihydroxyacetone phosphate

## Proteins
Glycerol-3-phosphate acyltransferase 1, mitochondrial (GPAM, Q9HCL2); Glycerol-3-phosphate dehydrogenase [NAD(+)], cytoplasmic (GPD1, P21695); 1-acyl-sn-glycerol-3-phosphate acyltransferase alpha (AGPAT1, Q99943); Diacylglycerol O-acyltransferase 1 (DGAT1, O75907); Phosphatidate phosphatase LPIN1 (LPIN1, Q14693)

## Metabolites
Coenzyme A; DG(18:1(11Z)/14:1(9Z)/0:0); Dihomo-gamma-Linolenoyl-CoA; Dihydroxyacetone phosphate; Glycerol 3-phosphate; Hydrogen Ion; LPA(18:1(11Z)/0:0); Myristoleoyl-CoA; NAD; NADH; PA(18:1(11Z)/14:1(9Z)); Phosphate; TG(18:1(11Z)/14:1(9Z)/20:3(8Z,11Z,14Z)); Water; cis-Vaccenoyl-CoA

## Description
A triglyceride (TG, triacylglycerol, TAG, or triacylglyceride) is an ester derived from glycerol and three fatty acids. Triglycerides are the main constituents of body fat in humans and other animals, as well as vegetable fat. They are also present in the blood to enable the bidirectional transference of adipose fat and blood glucose from the liver, and are a major component of human skin oils. (Wikipedia) De novo biosynthesis of triglycerides is also known as the phosphatidic acid pathway, and it is mainly associated with the liver and adipose tissue. All membrane-localized enzymes are coloured dark green in the image. First, dihydroxyacetone phosphate (or glycerone phosphate) from glycolysis is used by the cytosolic enzyme glycerol-3-phosphate dehydrogenase [NAD(+)] to synthesize sn-glycerol 3-phosphate. Second, the mitochondrial outer membrane enzyme glycerol-3-phosphate acyltransferase esterifies an acyl-group to the sn-1 position of sn-glycerol 3-phosphate to form 1-acyl-sn-glycerol 3-phosphate (lysophosphatidic acid or LPA). The next three steps are localized to the endoplasmic reticulum membrane. The enzyme 1-acyl-sn-glycerol-3-phosphate acyltransferase converts LPA into phosphatidic acid (1,2-diacyl-sn-glycerol 3-phosphate) by esterifying an acyl-group to the sn-2 position of the glycerol backbone. Next, magnesium-dependent phosphatidate phosphatase catalyzes the conversion of phosphatidic acid into diacylglycerol. Last, the enzyme diacylglycerol O-acyltransferase synthesizes triacylglycerol from diacylglycerol and a fatty acyl-CoA.

## References
PMID 18238778, PMID 21873652, PMID 16214399, PMID 8944226, PMID 24549054, PMID 7772607, PMID 14702039, PMID 17974005